One subsystem of AGORA2 Escherichia coli DEC4B, a genome-scale metabolic model of Escherichia coli DEC4B, version 2.01: 27 reactions and 34 genes.

- 5-Dehydro-D-gluconate + H+ + NADPH ⇌ D-gluconate + NADP+ in the cytosol. 5-dehydro-D-gluconate reductase (EC 1.1.1.69), no gene assigned.
- ATP + D-gluconate → 6-Phospho-D-gluconate + ADP + H+ in the cytosol. gluconokinase (EC 2.7.1.12), encoded by (BC31_RS07045 or WP_000108330.1) or (BC31_RS07045 or WP_000108330.1).
- 6-Phospho-D-gluconate → 2-Dehydro-3-deoxy-D-gluconate 6-phosphate + H2O in the cytosol. 6-phosphogluconate dehydratase (EC 4.2.1.12), encoded by 868150.3.2367_2.peg.
- 2-Dehydro-3-deoxy-D-gluconate 6-phosphate → Glyceraldehyde 3-phosphate + Pyruvate in the cytosol. 2-dehydro-3-deoxy-phosphogluconate aldolase (EC 4.1.2.14), no gene assigned.
- 2-deoxy-D-ribose 5-phosphate(2-) ⇌ Acetaldehyde + Glyceraldehyde 3-phosphate in the cytosol. 2-Deoxy-D-ribose-5-phosphate acetaldehyde-lyase (EC 4.1.2.4), encoded by BC31_RS01610.
- Glyceraldehyde 3-phosphate + Sedoheptulose 7-phosphate ⇌ D-Erythrose 4-phosphate + D-Fructose 6-phosphate in the cytosol. Transaldolase (EC 2.2.1.2), encoded by 868150.3.3300_41.peg or 868150.3.5530_41.peg.
- Sedoheptulose 1,7-bisphosphate ⇌ Dihydroxyacetone phosphate + D-Erythrose 4-phosphate in the cytosol. Sedoheptulose 1,7-bisphosphate D-glyceraldehyde-3-phosphate-lyase (EC 4.1.2.13), encoded by BC31_RS09435 or BC31_RS13815 or WP_000440791.1.
- D-Erythrose 4-phosphate + D-xylulose 5-phosphate(2-) ⇌ D-Fructose 6-phosphate + Glyceraldehyde 3-phosphate in the cytosol. Transketolase (EC 2.2.1.1), encoded by 868150.3.3301_42.peg or 868150.3.3788_42.peg.
- H+ + Thiamine diphosphate + D-xylulose 5-phosphate(2-) ⇌ alpha,beta-Dihydroxyethyl-ThDP + Glyceraldehyde 3-phosphate in the cytosol. D-xylulose-5-phosphate:thiamin diphosphate glycolaldehydetransferase, encoded by WP_000006821.1.
- alpha-D-Ribose 5-phosphate + D-xylulose 5-phosphate(2-) ⇌ Glyceraldehyde 3-phosphate + Sedoheptulose 7-phosphate in the cytosol. Transketolase (EC 2.2.1.1), encoded by 868150.3.3301_42.peg or 868150.3.3788_42.peg.
- ATP + Sedoheptulose 7-phosphate → ADP + H+ + Sedoheptulose 1,7-bisphosphate in the cytosol. ATPSedoheptulose 7-phosphate 1-phosphotransferase (EC 2.7.1.11), encoded by BC31_RS03885.
- 6-Phospho-D-gluconate + NADP+ → CO2 + NADPH + D-ribulose 5-phosphate(2-) in the cytosol. Phosphogluconate Dehydrogenase (EC 1.1.1.351, 1.1.1.44), encoded by 868150.3.2663_18.peg.
- D-ribulose 5-phosphate(2-) ⇌ D-xylulose 5-phosphate(2-) in the cytosol. Ribulose 5-Phosphate 3-Epimerase (EC 5.1.3.1), encoded by BC31_RS07315 or WP_000816280.1.
- alpha-D-Ribose 5-phosphate ⇌ D-ribulose 5-phosphate(2-) in the cytosol. Ribose-5-Phosphate Isomerase (EC 5.3.1.6), no gene assigned.
- ATP + 2-deoxy-D-ribose → 2-deoxy-D-ribose 5-phosphate(2-) + ADP + H+ in the cytosol. Deoxyribokinase (EC 2.7.1.15), encoded by BC31_RS05150 or WP_000621641.1 or WP_001300603.1.
- 2-Deoxy-D-ribose 1-phosphate ⇌ 2-deoxy-D-ribose 5-phosphate(2-) in the cytosol. 2-Deoxy-D-Ribose 1-Phosphate 1, 5-Phosphomutase Ec:5.4.2.7, encoded by (BC31_RS01600 or WP_000816471.1) or BC31_RS02640.
- D-Glucose 6-phosphate + NADP+ → 6-phospho-D-glucono-1,5-lactone + H+ + NADPH in the cytosol. glucose 6-phosphate dehydrogenase, encoded by BC31_RS15535 or WP_000301737.1.
- 6-phospho-D-glucono-1,5-lactone + H2O → 6-Phospho-D-gluconate + H+ in the cytosol. 6-Phosphogluconolactonase (EC 3.1.1.31), encoded by 868150.3.661_32.peg.
- D-glucose [periplasm] + H2O [periplasm] + Ubiquinone-8 [cytosol] → D-gluconate [periplasm] + H+ [periplasm] + Ubiquinol-8 [cytosol]. Glucose dehydrogenase (ubiquinone-8 as acceptor), periplasmatic, no gene assigned.
- Sedoheptulose + ATP ⇌ Sedoheptulose 1-phosphate + ADP + H+ in the cytosol. ATP:Sedoheptulose 1-Phosphotransferase (EC 2.7.1.3), encoded by BC31_RS00325.
- 5-Dehydro-D-gluconate + H+ + NADH ⇌ L-Idonate + NAD+ in the cytosol. L-idonate 5-dehydrogenase (EC 1.1.1.264), no gene assigned.
- alpha-D-Ribose 1-phosphate ⇌ alpha-D-Ribose 5-phosphate in the cytosol. Phosphopentomutase (EC 5.4.2.-, 5.4.2.2, 5.4.2.7), encoded by (WP_000816471.1 or BC31_RS01600) or (WP_000775783.1 or BC31_RS17560) or BC31_RS02640.
- ATP + alpha-D-Ribose 5-phosphate ⇌ AMP + H+ + 5-Phospho-alpha-D-ribose 1-diphosphate in the cytosol. Phosphoribosylpyrophosphate Synthetase (EC 2.7.6.1), encoded by BC31_RS19260 or WP_001298109.1.
- ATP + D-ribose → ADP + H+ + alpha-D-Ribose 5-phosphate in the cytosol. Ribokinase (EC 2.7.1.15), encoded by WP_001300603.1 or WP_000621641.1 or BC31_RS05150.
- ATP + D-ribulose → ADP + H+ + D-ribulose 5-phosphate(2-) in the cytosol. D-Ribulokinase (EC 2.7.1.47), encoded by (WP_000951872.1 or BC31_RS01200) or (WP_001195634.1 or BC31_RS13780).
- ATP + L-Ribulose → ADP + H+ + L-Ribulose 5-phosphate in the cytosol. L-ribulokinase (L-ribulose) (EC 2.7.1.16), encoded by BC31_RS01200 or WP_000951872.1.
- ATP + D-xylulose → ADP + H+ + D-xylulose 5-phosphate(2-) in the cytosol. Xylulokinase (EC 2.7.1.17), no gene assigned.

Subsystem: Pentose phosphate pathway